A KEGG organism pathway
Organism: Azoarcus sp. DN11 (Prokaryotes > Bacteria > Betaproteobacteria > Azoarcus)
Genes are placed on KEGG's reference pathway by orthology. The organism may not use every step.

## Reaction sequence 1
Step 1: Acetyl-CoA <=> Acetyl phosphate. Acetyl-CoA + Orthophosphate <=> CoA + Acetyl phosphate (R00230, EC 2.3.1.8). Catalysed by phosphate acetyltransferase: CDA09_20295.
Step 2: Acetyl phosphate <=> Acetate. ATP + Acetate <=> ADP + Acetyl phosphate (R00315, EC 2.7.2.1). Catalysed by acetate kinase: CDA09_20300.

## Further reactions
L-Glutamate => 2-Oxoglutarate. L-Glutamate + NAD+ + H2O <=> 2-Oxoglutarate + Ammonia + NADH + H+ (R00243, EC 1.4.1.2). Catalysed by glutamate dehydrogenase: CDA09_02175.
Taurine => 5-L-Glutamyl-taurine. (5-L-Glutamyl)-peptide + Taurine <=> Peptide + 5-L-Glutamyl-taurine (R01687, EC 2.3.2.2). Catalysed by gamma-glutamyltranspeptidase / glutathione hydrolase: ggt (CDA09_05975).
L-Alanine <=> Pyruvate. L-Alanine + NAD+ + H2O <=> Pyruvate + Ammonia + NADH + H+ (R00396, EC 1.4.1.1). Catalysed by alanine dehydrogenase: ald (CDA09_00125).

The pathway described above: Taurine and hypotaurine metabolism - Azoarcus sp. DN11
KEGG pathway azd00430
Class: Metabolism > Metabolism of other amino acids

## Modules complete in this genome
Phosphate acetyltransferase-acetate kinase pathway, acetyl-CoA => acetate (M00579)
